. (ModelSEED/MicrobiomeNotebooks): Glyoxylate and dicarboxylate metabolism
Organism: Burkholderiales bacterium
7 reactions and 9 genes.
The model file names no subsystems; reactions are grouped by the subsystem or pathway that their identifiers have in BiGG, VMH, KEGG or MetaCyc, so a group may be only a fragment of its pathway.

reaction | equation | compartment | EC | gene rule | PMID
rxn01280_c0: (R)-Glycerate:NAD+ oxidoreductase | NAD + Glycerate ⇌ NADH + H+ + Tartronate semialdehyde | cytosol | 1.1.1.60 | NBHDLB_07290 | -
rxn01281_c0: (R)-Glycerate:NADP+ oxidoreductase | NADP + Glycerate ⇌ NADPH + H+ + Tartronate semialdehyde | cytosol | 1.1.1.60 | NBHDLB_07290 | -
rxn00371_c0: Formate:NAD+ oxidoreductase | NAD + Formate → NADH + CO2 | cytosol | 1.17.1.9, 1.2.1.2 | NBHDLB_00580 and NBHDLB_04665 and NBHDLB_05955 and NBHDLB_04670 | -
rxn00980_c0: 2-Phosphoglycolate phosphohydrolase | H2O + 2-Phosphoglycolate → Phosphate + Glycolate | cytosol | 3.1.3.18 | NBHDLB_08980 or NBHDLB_05670 or NBHDLB_08140 | -
rxn00333_c0: Glycolate:oxygen 2-oxidoreductase | O2 + Glycolate → H2O2 + Glyoxalate | cytosol | 1.1.3.15 | - | -
rxn00324_c0: Glycolate:NADP+ oxidoreductase | NADPH + Glyoxalate + H+ → NADP + Glycolate | cytosol | 1.1.1.26, 1.1.1.79 | NBHDLB_10700 | -
rxn00979_c0: glycolaldehyde:NAD+ oxidoreductase | H2O + NAD + Glycolaldehyde → NADH + 2 H+ + Glycolate | cytosol | 1.2.1.21 | - | -

Genes: NBHDLB_07290, NBHDLB_10700, NBHDLB_00580, NBHDLB_04665, NBHDLB_05955, NBHDLB_04670, NBHDLB_08980, NBHDLB_05670, NBHDLB_08140